blankName (saracardoso/Metabolic_Models): Tricarboxylic acid cycle and glyoxylate/dicarboxylate metabolism
Organism: Homo sapiens
47 reactions and 53 genes.

1. MAR04111, EC 1.1.1.42
   H+ + oxalosuccinate -> AKG + CO2  (cytosol)
   Genes: IDH1 or IDH2
   Evidence: PMID 16489927, 9866202

2. MAR04112, EC 1.1.1.42
   H+ + oxalosuccinate -> AKG + CO2  (mitochondria)
   Genes: IDH1 or IDH2
   Evidence: PMID 16489927, 9866202

3. MAR04209, EC 1.2.4.2
   AKG + H+ + thiamin-PP -> 3-carboxy-1-hydroxypropyl-ThPP + CO2  (mitochondria)
   Genes: OGDH or DHTKD1 or OGDHL
   Evidence: PMID 10676873, 3207422 Closed in the default model.

4. MAR06413, EC 1.2.4.2
   3-carboxy-1-hydroxypropyl-ThPP + lipoamide -> S-succinyldihydrolipoamide + thiamin-PP  (mitochondria)
   Genes: OGDH or DHTKD1 or OGDHL
   Evidence: PMID 10676873 Closed in the default model.

5. MAR06414, EC 2.3.1.61
   CoA + S-succinyldihydrolipoamide <-> dihydrolipoamide + succinyl-CoA  (mitochondria)
   Genes: DLST
   Evidence: PMID 8076640, 9620315

6. MAR03787, EC 2.8.3.5
   acetoacetate + succinyl-CoA -> acetoacetyl-CoA + succinate  (mitochondria)
   Genes: OXCT1 or OXCT2
   Evidence: PMID 8751852 Closed in the default model.

7. MAR04147, EC 6.2.1.4
   CoA + GTP + succinate <-> GDP + Pi + succinyl-CoA  (mitochondria)
   Genes: (SUCLG1 and SUCLG2) or (SUCLA2 and SUCLG1)
   Evidence: PMID 2943604, 3422742, 3956747, 9765291

8. MAR04152, EC 6.2.1.5
   ADP + Pi + succinyl-CoA <-> ATP + CoA + succinate  (mitochondria)
   Genes: (SUCLG1 and SUCLG2) or (SUCLA2 and SUCLG1)
   Evidence: PMID 2943604, 3956747, 9765291

9. MAR04652, EC 1.3.5.1
   fumarate + ubiquinol <-> succinate + ubiquinone  (mitochondria)
   Genes: SDHA and SDHB and SDHC and SDHD
   Evidence: PMID 2843227

10. MAR08743, EC 1.3.5.1
   FADH2 + fumarate <-> FAD + succinate  (mitochondria)
   Genes: SDHA and SDHB and SDHC and SDHD

11. MAR05297, EC 1.2.4.2
   AKG + CoA + NAD+ -> CO2 + NADH + succinyl-CoA  (mitochondria)
   Genes: DLD and OGDH and DLST
   Evidence: PMID 18004749, 18206986, 3207422

12. MAR06411, EC 1.2.4.2
   AKG + H+ + lipoamide -> CO2 + S-succinyldihydrolipoamide  (mitochondria)
   Genes: OGDH or DHTKD1 or OGDHL
   Evidence: PMID 10676873

13. MAR04113, EC 1.1.1.42
   H+ + oxalosuccinate -> AKG + CO2  (peroxisome)
   Genes: IDH1 or IDH2
   Evidence: PMID 16489927, 9866202

14. MAR04149, EC 2.3.3.8
   ATP + citrate + CoA -> acetyl-CoA + ADP + OAA + Pi  (cytosol)
   Genes: ACLY
   Evidence: PMID 1371749, 7417478

15. MAR04139, EC 1.1.1.37
   H+ + NADH + OAA -> malate + NAD+  (cytosol)
   Genes: MDH1 or MDH1B
   Evidence: PMID 6625603, 7305925 Closed in the default model.

16. MAR04408, EC 4.2.1.2
   fumarate + H2O <-> malate  (cytosol)
   Genes: FH
   Evidence: PMID 7287666

17. MAR04410, EC 4.2.1.2
   fumarate + H2O <-> malate  (mitochondria)
   Genes: FH
   Evidence: PMID 7287666

18. MAR04141, EC 1.1.1.37
   H+ + NADH + OAA <-> malate + NAD+  (mitochondria)
   Genes: MDH2
   Evidence: PMID 6625603, 7305925

19. MAR04454, EC 4.2.1.3
   citrate -> isocitrate  (cytosol)
   Genes: ACO1 or IREB2
   Evidence: PMID 15263083, 16511074 Closed in the default model.

20. MAR00710, EC 1.1.1.42
   isocitrate + NADP+ -> AKG + CO2 + NADPH  (cytosol)
   Genes: IDH1 or IDH2
   Evidence: PMID 10521434, 15173171

21. MAR04585, EC 1.1.1.42
   H+ + NADPH + oxalosuccinate <-> isocitrate + NADP+  (cytosol)
   Genes: IDH1 or IDH2
   Evidence: PMID 10521434, 16489927, 9866202

22. MAR04458, EC 4.2.1.3
   cis-aconitate + H2O -> citrate  (mitochondria)
   Genes: ACO2 or ACO1
   Evidence: PMID 15263083, 16511074 Closed in the default model.

23. MAR04145, EC 2.3.3.1, 2.3.3.3
   citrate + CoA + H+ -> acetyl-CoA + H2O + OAA  (mitochondria)
   Genes: CS
   Evidence: PMID 12549038 Closed in the default model.

24. MAR04456, EC 4.2.1.3
   citrate -> isocitrate  (mitochondria)
   Genes: ACO2 or ACO1
   Evidence: PMID 15263083, 16511074 Closed in the default model.

25. MAR03957, EC 1.1.1.41
   isocitrate + NAD+ -> AKG + CO2 + NADH  (mitochondria)
   Genes: IDH3G or IDH3B or IDH3A

26. MAR03958, EC 1.1.1.42
   isocitrate + NADP+ -> AKG + CO2 + NADPH  (mitochondria)
   Genes: IDH1 or IDH2

27. MAR04586, EC 1.1.1.42
   H+ + NADPH + oxalosuccinate <-> isocitrate + NADP+  (mitochondria)
   Genes: IDH1 or IDH2
   Evidence: PMID 10521434, 16489927, 9866202

28. MAR04588, EC 1.1.1.42
   H+ + NADH + oxalosuccinate <-> isocitrate + NAD+  (mitochondria)
   Genes: IDH1 or IDH2
   Evidence: PMID 10521434, 16489927, 18484410, 9866202

29. MAR05294, EC 4.1.-.-
   citrate -> acetate + OAA  (mitochondria)
   Genes: CLYBL
   Evidence: PMID 11741334 Closed in the default model.

30. MAR04465, EC 1.1.1.79, 1.1.1.81
   H+ + hydroxypyruvate + NADPH -> glycerate + NADP+  (cytosol)
   Genes: GRHPR
   Evidence: PMID 2689175, 4835376, 8120891, 9463747

31. MAR08781
   ATP + glycerate -> 2-phospho-D-glycerate + ADP + H+  (cytosol)

32. MAR04587, EC 1.1.1.42
   H+ + NADPH + oxalosuccinate <-> isocitrate + NADP+  (peroxisome)
   Genes: IDH1 or IDH2
   Evidence: PMID 10521434, 16489927, 9866202

33. MAR04589, EC 4.2.1.3
   cis-aconitate + H2O -> isocitrate  (mitochondria)
   Genes: ACO2 or ACO1
   Evidence: PMID 15263083, 16511074 Closed in the default model.

34. MAR07706, EC 1.1.3.15
   glycolate + O2 -> glyoxalate + H2O2  (peroxisome)
   Genes: HAO1 or HAO2 Closed in the default model.

35. MAR07704, EC 1.1.3.15
   glyoxalate + H2O + O2 -> H+ + H2O2 + oxalate  (peroxisome)
   Genes: HAO1 or HAO2 Closed in the default model.

36. MAR08772, EC 2.7.1.3
   ATP + D-xylulose -> ADP + D-xylulose-1-phosphate + H+  (cytosol)
   Genes: KHK

37. MAR08773, EC 4.1.2.13
   D-xylulose-1-phosphate <-> DHAP + glycolaldehyde  (cytosol)
   Genes: ALDOC or ALDOB or ALDOA or LOC112694756

38. MAR08775, EC 1.2.1.4, 1.2.1.5
   glycolaldehyde + H2O + NAD+ -> glycolate + 2 H+ + NADH  (cytosol)
   Genes: ALDH3B1 or ALDH3A2 or ALDH3A1 or ALDH3B2 or ALDH9A1 or ALDH7A1 or ALDH1A3

39. MAR08774
   H+ + hydroxypyruvate -> CO2 + glycolaldehyde  (cytosol) Closed in the default model.

40. MAR08777
   H+ + hydroxypyruvate -> CO2 + glycolaldehyde  (mitochondria) Closed in the default model.

41. MAR08778, EC 1.2.1.3
   glycolaldehyde + H2O + NAD+ -> glycolate + 2 H+ + NADH  (mitochondria)
   Genes: ALDH3A2 or ALDH2 or ALDH1B1 or ALDH9A1 or ALDH7A1 Closed in the default model.

42. MAR08779
   glyoxalate + H+ + NADPH -> glycolate + NADP+  (mitochondria)
   Genes: GRHPR

43. MAR08780, EC 1.1.1.27
   glyoxalate + H2O + NAD+ -> 2 H+ + NADH + oxalate  (cytosol)
   Genes: LDHB or UEVLD or LDHC or LDHAL6A or LDHD or LDHAL6B

44. MAR08782, EC 1.1.1.79, 1.1.1.81
   H+ + hydroxypyruvate + NADH -> glycerate + NAD+  (cytosol)
   Genes: GRHPR

45. Hydroxypyruvate Reductase (NADH) (MAR01453), EC 1.1.1.27
   3 H+ + 2 hydroxypyruvate + NADH -> NAD+ + 2 (S)-Glycerate  (cytosol)
   Genes: (LDHB and LDHA) or LDHB or LDHA or LDHC or LDHAL6A or LDHD or LDHAL6B
   Evidence: PMID 14635115, 5635456

46. Malate Dehydrogenase, Peroxisomal (MAR08981)
   NAD+ + malate -> H+ + NADH + OAA  (peroxisome)
   Evidence: PMID 17173541 Closed in the default model.

47. Citrate Lyase (MAR11421), EC 4.1.3.6
   citrate -> acetate + OAA  (cytosol)
   Genes: CLYBL
   Evidence: PMID 11741334 Closed in the default model.

Genes: IDH1, IDH2, OXCT1, OXCT2, IDH3G, IDH3B, IDH3A, MDH1, MDH1B, MDH2, CS, SUCLG1, SUCLG2, SUCLA2, ACLY, OGDH, DHTKD1, OGDHL, FH, ACO1, IREB2, ACO2, GRHPR, SDHA, SDHB, SDHC, SDHD, CLYBL, DLD, DLST, HAO1, HAO2, KHK, ALDOC, ALDOB, ALDOA, LOC112694756, ALDH3B1, ALDH3A2, ALDH3A1, ALDH3B2, ALDH9A1, ALDH7A1, ALDH1A3, ALDH2, ALDH1B1, LDHB, UEVLD, LDHC, LDHAL6A, LDHD, LDHAL6B, LDHA